Sulfur cycle - Brucella suis ZW046
KEGG pathway bsg01320
Organism: Brucella suis ZW046 (Prokaryotes > Bacteria > Alphaproteobacteria > Brucella)
Derived from the reference map by orthology, which does not show that the pathway is active here.
Class: Pathway map

## Assimilatory sulfate reduction, sulfate => H2S (module M00176, complete in this genome)
(1) Sulfate => Adenylyl sulfate. ATP + Sulfate <=> Diphosphate + Adenylyl sulfate (R00529, EC 2.7.7.4). Catalysed by bifunctional enzyme CysN/CysC: IY72_00805; sulfate adenylyltransferase subunit 2: IY72_00800.
(2) Adenylyl sulfate => 3'-Phosphoadenylyl sulfate. ATP + Adenylyl sulfate <=> ADP + 3'-Phosphoadenylyl sulfate (R00509, EC 2.7.1.25). Catalysed by bifunctional enzyme CysN/CysC: IY72_00805.
(3) 3'-Phosphoadenylyl sulfate => Sulfite. Thioredoxin + 3'-Phosphoadenylyl sulfate <=> Thioredoxin disulfide + Sulfite + Adenosine 3',5'-bisphosphate (R02021, EC 1.8.4.8). Catalysed by phosphoadenosine phosphosulfate reductase: IY72_00755.
(4) Sulfite => Hydrogen sulfide. Hydrogen sulfide + 3 NADP+ + 3 H2O <=> Sulfite + 3 NADPH + 3 H+ (R00858, EC 1.8.1.2). Catalysed by sulfite reductase (NADPH) flavoprotein alpha-component: IY72_11780; sulfite reductase (NADPH) hemoprotein beta-component: IY72_00750.

## Further reactions
  Thiosulfate => Tetrathionate. 2 Thiosulfate + 2 Ferricytochrome c <=> Tetrathionate + 2 Ferrocytochrome c (R00029, EC 1.8.2.2). Catalysed by thiosulfate dehydrogenase: IY72_12365.
  Hydrogen sulfide => L-Cysteine. O-Acetyl-L-serine + Hydrogen sulfide <=> L-Cysteine + Acetate (R00897, EC 2.5.1.47). Catalysed by cysteine synthase: IY72_04965.

## Modules complete in this genome
  Cysteine biosynthesis, serine => cysteine (M00021)
  Assimilatory sulfate reduction, sulfate => H2S (M00176)
